Pantothenate and CoA biosynthesis in Blautia hydrogenotrophica
Subsystem of 53443.0 (lanl/friendlyNets), a genome-scale metabolic model of Blautia hydrogenotrophica. It holds 15 reactions and 11 genes.
The model file names no subsystems; reactions are grouped by the subsystem or pathway that their identifiers have in BiGG, VMH, KEGG or MetaCyc, so a group may be only a fragment of its pathway.

- PAN + ATP -> ADP + H+ + 4-phosphopantothenate in the cytosol. ATP:pantothenate 4'-phosphotransferase (EC 2.7.1.33), encoded by WP_005946471.1.
- CTP + L-Cysteine + 4-phosphopantothenate -> (R)-4'-Phosphopantothenoyl-L-cysteine + PPi + CMP + 2 H+ in the cytosol. (R)-4'-Phosphopantothenate:L-cysteine ligase (EC 6.3.2.5), encoded by WP_005946467.1.
- H+ + (R)-4'-Phosphopantothenoyl-L-cysteine -> CO2 + Phosphopantetheine in the cytosol. N-[(R)-4'-Phosphopantothenoyl]-L-cysteine carboxy-lyase (EC 4.1.1.36), encoded by WP_005946467.1.
- Phosphopantetheine + ATP -> PPi + Dephospho-CoA in the cytosol. ATP:pantetheine-4'-phosphate adenylyltransferase (EC 2.7.7.3), encoded by WP_021845768.1.
- Dephospho-CoA + ATP -> ADP + CoA + H+ in the cytosol. ATP:dephospho-CoA 3'-phosphotransferase (EC 2.7.1.24), encoded by WP_005945091.1.
- ATP + L-Cysteine + 4-phosphopantothenate -> PPi + AMP + 2 H+ + (R)-4'-Phosphopantothenoyl-L-cysteine in the cytosol. (R)-4'-Phosphopantothenate:L-cysteine ligase (EC 6.3.2.5, 6.3.2.51), encoded by WP_005946467.1.
- N-Pantothenoylcysteine + ATP -> ADP + H+ + (R)-4'-Phosphopantothenoyl-L-cysteine in the cytosol. ATP:pantothenate 4'-phosphotransferase (EC 2.7.1.33), encoded by WP_005946471.1.
- Pantoate + NADP <-> 2-Dehydropantoate + NADPH + H+ in the cytosol. (R)-Pantoate:NADP+ 2-oxidoreductase (EC 1.1.1.169), encoded by WP_050769909.1 or WP_005951265.1.
- H2O + 3-Methyl-2-oxobutanoate + 5-10-Methylenetetrahydrofolate <-> Tetrahydrofolate + 2-Dehydropantoate in the cytosol. 5,10-Methylenetetrahydrofolate:3-methyl-2-oxobutanoate hydroxymethyltransferase (EC 2.1.2.11), encoded by WP_021844987.1 or WP_005949357.1.
- Pantetheine + ATP -> ADP + H+ + Phosphopantetheine in the cytosol. ATP:pantothenate 4'-phosphotransferase (EC 2.7.1.33, 2.7.1.34), encoded by WP_005946471.1.
- ALCTT + NADPH + H+ <-> NADP + 2,3-Dihydroxy-isovalerate in the cytosol. 2,3-Dihydroxy-3-methylbutanoate:NADP+ oxidoreductase (isomerizing) (EC 1.1.1.86), encoded by WP_005948445.1.
- 2,3-Dihydroxy-isovalerate -> 3-Methyl-2-oxobutanoate + H2O in the cytosol. 2,3-Dihydroxy-3-methylbutanoate hydro-lyase (EC 4.2.1.9), encoded by WP_005946164.1 or WP_021844501.1.
- CoA + apo-ACP -> Adenosine 3-5-bisphosphate + ACP in the cytosol. CoA:apo-[acyl-carrier-protein] pantetheinephosphotransferase (EC 2.7.8.-, 2.7.8.7), no gene assigned.
- ATP + Pantoate -> ADP + H+ + (2R)-2-hydroxy-3,3-dimethyl-4-(phosphonatooxy)butanoate in the cytosol. ATP:(R)-pantoate 4-phosphotransferase (EC 2.7.1.169), no gene assigned.
- (2R)-2-hydroxy-3,3-dimethyl-4-(phosphonatooxy)butanoate + ATP + beta-Alanine -> PPi + AMP + 2 H+ + 4-phosphopantothenate in the cytosol. (R)-4-phosphopantoate:beta-alanine ligase (AMP-forming) (EC 6.3.2.36), no gene assigned.

Genes: WP_005946467.1, WP_005946164.1, WP_021844501.1, WP_005945091.1, WP_021845768.1, WP_005946471.1, WP_050769909.1, WP_005951265.1, WP_021844987.1, WP_005949357.1, WP_005948445.1